A KEGG organism pathway
Organism: Staphylococcus aureus subsp. aureus Mu3 (MRSA/hetero-VISA) (Prokaryotes > Bacteria > Bacilli > Staphylococcus)
Genes are placed on KEGG's reference pathway by orthology. The organism may not use every step.

Reactions:
  Anthraniloyl-CoA => 2-Methylquinolin-4-ol. Anthraniloyl-CoA + 2 Malonyl-CoA <=> 2-Methylquinolin-4-ol + 3 CO2 + 3 CoA (R12049, EC 2.3.1.-). Catalysed by acyl carrier protein: hmrB (SAHV_1222).
  O-Phospho-L-serine => N-[(2S)-2-Amino-2-carboxyethyl]-L-glutamate. O-Phospho-L-serine + L-Glutamate <=> N-[(2S)-2-Amino-2-carboxyethyl]-L-glutamate + Orthophosphate (R11705, EC 2.5.1.140). Catalysed by N-(2-amino-2-carboxyethyl)-L-glutamate synthase: SAHV_0115.
  N-[(2S)-2-Amino-2-carboxyethyl]-L-glutamate => L-2,3-Diaminopropanoate. N-[(2S)-2-Amino-2-carboxyethyl]-L-glutamate + NAD+ + H2O <=> 2-Oxoglutarate + L-2,3-Diaminopropanoate + NADH + H+ (R11655, EC 1.5.1.51). Catalysed by N-[(2S)-2-amino-2-carboxyethyl]-L-glutamate dehydrogenase: SAHV_0116.

Name of this pathway: Biosynthesis of various antibiotics - Staphylococcus aureus subsp. aureus Mu3 (MRSA/hetero-VISA)
KEGG pathway saw00998
Class: Metabolism > Biosynthesis of other secondary metabolites
